Microbial metabolism in diverse environments - Acidovorax carolinensis NA2 (part 3 of 3)
KEGG pathway acid01120
Organism: Acidovorax carolinensis NA2 (Prokaryotes > Bacteria > Betaproteobacteria > Acidovorax)
Genes are placed on KEGG's reference pathway by orthology. The organism may not use every step.

Further reactions
* O-Phospho-L-serine <=> L-Serine. O-Phospho-L-serine + H2O <=> L-Serine + Orthophosphate (R00582, EC 3.1.3.3). Catalysed by phosphoserine phosphatase: CBP33_07890.
* (R)-Lactate <=> Pyruvate. (R)-Lactate + NAD+ <=> Pyruvate + NADH + H+ (R00704, EC 1.1.1.28). Catalysed by D-lactate dehydrogenase: CBP33_07170.
* Ethanol <=> Acetaldehyde. Ethanol + NAD+ <=> Acetaldehyde + NADH + H+ (R00754, EC 1.1.1.1). Catalysed by S-(hydroxymethyl)glutathione dehydrogenase / alcohol dehydrogenase: CBP33_06275; alcohol / (R,R)-butanediol / aldehyde dehydrogenase: CBP33_05985.
* D-Fructose 1-phosphate <=> Glycerone phosphate. D-Fructose 1-phosphate <=> Glycerone phosphate + D-Glyceraldehyde (R02568, EC 4.1.2.13). Catalysed by fructose-bisphosphate aldolase, class II: CBP33_17745.
* beta-D-Glucose <=> D-Glucono-1,5-lactone. beta-D-Glucose + NAD+ <=> D-Glucono-1,5-lactone + NADH + H+ (R01520, EC 1.1.1.47). Catalysed by glucose 1-dehydrogenase: CBP33_09815.
* D-Glucono-1,5-lactone <=> D-Gluconic acid. D-Glucono-1,5-lactone + H2O <=> D-Gluconic acid (R01519, EC 3.1.1.17). Catalysed by gluconolactonase: CBP33_05890.
* beta-D-Glucose <=> D-Glucono-1,5-lactone. beta-D-Glucose + NADP+ <=> D-Glucono-1,5-lactone + NADPH + H+ (R01521, EC 1.1.1.47). Catalysed by glucose 1-dehydrogenase: CBP33_09815.
* Butanal <=> Butanoyl-CoA. Butanal + CoA + NAD+ <=> Butanoyl-CoA + NADH + H+ (R01172, EC 1.2.1.10, 1.2.1.87). Catalysed by acetaldehyde dehydrogenase: CBP33_05425; acetaldehyde/propanal dehydrogenase: CBP33_01110.
* Butanoyl-CoA <=> Crotonoyl-CoA. Butanoyl-CoA + FAD <=> FADH2 + Crotonoyl-CoA (R01175, EC 1.3.8.1). Catalysed by butyryl-CoA dehydrogenase: CBP33_15830.
* Pyridoxamine <=> Pyridoxal. Pyridoxamine + H2O + Oxygen <=> Pyridoxal + Ammonia + Hydrogen peroxide (R01710, EC 1.4.3.5). Catalysed by pyridoxamine 5'-phosphate oxidase: CBP33_09880.
* Pyridoxine <=> Pyridoxal. Pyridoxine + Oxygen <=> Pyridoxal + Hydrogen peroxide (R01711, EC 1.4.3.5). Catalysed by pyridoxamine 5'-phosphate oxidase: CBP33_09880.
* L-Homoserine <=> O-Phospho-L-homoserine. ATP + L-Homoserine <=> ADP + O-Phospho-L-homoserine (R01771, EC 2.7.1.39). Catalysed by homoserine kinase type II: CBP33_14080.
* O-Phospho-L-homoserine <=> L-Threonine. O-Phospho-L-homoserine + H2O <=> L-Threonine + Orthophosphate (R01466, EC 4.2.3.1). Catalysed by threonine synthase: CBP33_13580.
* L-Homoserine <=> L-Aspartate 4-semialdehyde. L-Homoserine + NAD+ <=> L-Aspartate 4-semialdehyde + NADH + H+ (R01773, EC 1.1.1.3). Catalysed by homoserine dehydrogenase: CBP33_13590.
* L-Homoserine <=> L-Aspartate 4-semialdehyde. L-Homoserine + NADP+ <=> L-Aspartate 4-semialdehyde + NADPH + H+ (R01775, EC 1.1.1.3). Catalysed by homoserine dehydrogenase: CBP33_13590.
* L-Homoserine <=> O-Succinyl-L-homoserine. Succinyl-CoA + L-Homoserine <=> CoA + O-Succinyl-L-homoserine (R01777, EC 2.3.1.46). Catalysed by homoserine O-acetyltransferase/O-succinyltransferase: CBP33_18540.
* 2,4-Diketo-3-deoxy-L-fuconate <=> (S)-Lactate. 2,4-Diketo-3-deoxy-L-fuconate + H2O <=> (S)-Lactate + Pyruvate (R10691, EC 3.7.1.26). Catalysed by 2,4-didehydro-3-deoxy-L-rhamnonate hydrolase: CBP33_10340.
* Trimethylamine N-oxide <=> Trimethylamine. Trimethylamine + 2 Ferricytochrome c + H2O <=> Trimethylamine N-oxide + 2 Ferrocytochrome c + 2 H+ (R02560, EC 1.7.2.3). Catalysed by trimethylamine-N-oxide reductase (cytochrome c): CBP33_10155.
* epsilon-Caprolactone <=> 6-Hydroxyhexanoic acid. epsilon-Caprolactone + H2O <=> 6-Hydroxyhexanoic acid (R03751, EC 3.1.1.17). Catalysed by gluconolactonase: CBP33_05890.
* N-Succinyl-LL-2,6-diaminoheptanedioate <=> LL-2,6-Diaminoheptanedioate. N-Succinyl-LL-2,6-diaminoheptanedioate + H2O <=> Succinate + LL-2,6-Diaminoheptanedioate (R02734, EC 3.5.1.18). Catalysed by succinyl-diaminopimelate desuccinylase: CBP33_09665.
* LL-2,6-Diaminoheptanedioate <=> meso-2,6-Diaminoheptanedioate (R02735, EC 5.1.1.7). Catalysed by diaminopimelate epimerase: CBP33_02935.
* meso-2,6-Diaminoheptanedioate <=> L-Lysine. meso-2,6-Diaminoheptanedioate <=> L-Lysine + CO2 (R00451, EC 4.1.1.20). Catalysed by diaminopimelate decarboxylase: CBP33_04135, CBP33_17125.
* 2-Carboxy-2,5-dihydro-5-oxofuran-2-acetate <=> 2-Oxo-2,3-dihydrofuran-5-acetate. 2-Carboxy-2,5-dihydro-5-oxofuran-2-acetate <=> 2-Oxo-2,3-dihydrofuran-5-acetate + CO2 (R03470, EC 4.1.1.44). Catalysed by 4-carboxymuconolactone decarboxylase: CBP33_10600.
* 3-Hydroxy-3-(4-methylpent-3-en-1-yl)glutaryl-CoA <=> 7-Methyl-3-oxo-6-octenoyl-CoA. 3-Hydroxy-3-(4-methylpent-3-en-1-yl)glutaryl-CoA <=> 7-Methyl-3-oxo-6-octenoyl-CoA + Acetate (R08090, EC 4.1.3.4). Catalysed by hydroxymethylglutaryl-CoA lyase: CBP33_07990, CBP33_12945, CBP33_15725.
* 7-Methyl-3-oxo-6-octenoyl-CoA <=> 5-Methylhex-4-enoyl-CoA + Acetyl-CoA. 7-Methyl-3-oxo-6-octenoyl-CoA + CoA <=> 5-Methylhex-4-enoyl-CoA + Acetyl-CoA (R08091, EC 2.3.1.16). Catalysed by acetyl-CoA acyltransferase: CBP33_08760, CBP33_00680, CBP33_02720.
* (2E)-5-Methylhexa-2,4-dienoyl-CoA <=> 3-Hydroxy-5-methylhex-4-enoyl-CoA. (2E)-5-Methylhexa-2,4-dienoyl-CoA + H2O <=> 3-Hydroxy-5-methylhex-4-enoyl-CoA (R08093, EC 4.2.1.17). Catalysed by enoyl-CoA hydratase: CBP33_03630.
* 5-Methyl-3-oxo-4-hexenoyl-CoA <=> 3-Methylcrotonyl-CoA. 5-Methyl-3-oxo-4-hexenoyl-CoA + CoA <=> 3-Methylcrotonyl-CoA + Acetyl-CoA (R08095, EC 2.3.1.16). Catalysed by acetyl-CoA acyltransferase: CBP33_08760, CBP33_00680, CBP33_02720.
* O-Phospho-L-serine <=> 3-Phosphonooxypyruvate. O-Phospho-L-serine + 2-Oxoglutarate <=> 3-Phosphonooxypyruvate + L-Glutamate (R04173, EC 2.6.1.52). Catalysed by phosphoserine aminotransferase: CBP33_08315.
* 2,3,4,5-Tetrahydrodipicolinate <=> (2S,4S)-4-Hydroxy-2,3,4,5-tetrahydrodipicolinate. 2,3,4,5-Tetrahydrodipicolinate + NAD+ + H2O <=> (2S,4S)-4-Hydroxy-2,3,4,5-tetrahydrodipicolinate + NADH + H+ (R04198, EC 1.17.1.8). Catalysed by 4-hydroxy-tetrahydrodipicolinate reductase: CBP33_17625.
* 2,3,4,5-Tetrahydrodipicolinate <=> (2S,4S)-4-Hydroxy-2,3,4,5-tetrahydrodipicolinate. 2,3,4,5-Tetrahydrodipicolinate + NADP+ + H2O <=> (2S,4S)-4-Hydroxy-2,3,4,5-tetrahydrodipicolinate + NADPH + H+ (R04199, EC 1.17.1.8). Catalysed by 4-hydroxy-tetrahydrodipicolinate reductase: CBP33_17625.
* 3-Chloro-cis,cis-muconate <=> Protoanemonin. 3-Chloro-cis,cis-muconate <=> Protoanemonin + Hydrochloric acid + CO2 (R05390, EC 5.5.1.1). Catalysed by muconate cycloisomerase: CBP33_07795, CBP33_16230.
* Protoanemonin <=> cis-Acetylacrylate. Protoanemonin + H2O <=> cis-Acetylacrylate (R05510, EC 3.1.1.45). Catalysed by carboxymethylenebutenolidase: CBP33_14025.
* 2-Hydroxy-2-hydropyrone-4,6-dicarboxylate <=> 2-Pyrone-4,6-dicarboxylate. 2-Hydroxy-2-hydropyrone-4,6-dicarboxylate + NAD+ <=> 2-Pyrone-4,6-dicarboxylate + NADH + H+ (R04278, EC 1.1.1.312). Catalysed by 2-hydroxy-4-carboxymuconate semialdehyde hemiacetal dehydrogenase: CBP33_05255.
* 2-Pyrone-4,6-dicarboxylate <=> (1E)-4-Oxobut-1-ene-1,2,4-tricarboxylate. 2-Pyrone-4,6-dicarboxylate + H2O <=> (1E)-4-Oxobut-1-ene-1,2,4-tricarboxylate (R04277, EC 3.1.1.57). Catalysed by 2-pyrone-4,6-dicarboxylate lactonase: CBP33_05240.
* 2-Hydroxy-2-hydropyrone-4,6-dicarboxylate <=> 2-Pyrone-4,6-dicarboxylate. 2-Hydroxy-2-hydropyrone-4,6-dicarboxylate + NADP+ <=> 2-Pyrone-4,6-dicarboxylate + NADPH + H+ (R04279, EC 1.1.1.312). Catalysed by 2-hydroxy-4-carboxymuconate semialdehyde hemiacetal dehydrogenase: CBP33_05255.
* 2,3,4,5-Tetrahydrodipicolinate <=> N-Succinyl-2-L-amino-6-oxoheptanedioate. Succinyl-CoA + 2,3,4,5-Tetrahydrodipicolinate + H2O <=> CoA + N-Succinyl-2-L-amino-6-oxoheptanedioate (R04365, EC 2.3.1.117). Catalysed by 2,3,4,5-tetrahydropyridine-2,6-dicarboxylate N-succinyltransferase: CBP33_09675.
* N-Succinyl-LL-2,6-diaminoheptanedioate <=> N-Succinyl-2-L-amino-6-oxoheptanedioate. N-Succinyl-LL-2,6-diaminoheptanedioate + 2-Oxoglutarate <=> N-Succinyl-2-L-amino-6-oxoheptanedioate + L-Glutamate (R04475, EC 2.6.1.17). Catalysed by acetylornithine/N-succinyldiaminopimelate aminotransferase: CBP33_04820; N-succinyldiaminopimelate aminotransferase: CBP33_09680.
* 4-Carboxy-4-hydroxy-2-oxoadipate <=> (1E,3E)-4-Hydroxybuta-1,3-diene-1,2,4-tricarboxylate. 4-Carboxy-4-hydroxy-2-oxoadipate <=> (1E)-4-Oxobut-1-ene-1,2,4-tricarboxylate + H2O (R04478, EC 4.2.1.83). Catalysed by 4-oxalmesaconate hydratase: CBP33_05225.
* (1E,3E)-4-Hydroxybuta-1,3-diene-1,2,4-tricarboxylate <=> (1E)-4-Oxobut-1-ene-1,2,4-tricarboxylate. (1E)-4-Oxobut-1-ene-1,2,4-tricarboxylate <=> (1E,3E)-4-Hydroxybuta-1,3-diene-1,2,4-tricarboxylate (R07839, EC 5.3.2.8). Catalysed by 4-oxalomesaconate tautomerase: CBP33_05220.
* cis-4-Carboxymethylenebut-2-en-4-olide <=> 2-Maleylacetate. cis-4-Carboxymethylenebut-2-en-4-olide + H2O <=> 2-Maleylacetate (R03893, EC 3.1.1.45). Catalysed by carboxymethylenebutenolidase: CBP33_14025.
* 3-Sulfocatechol <=> 2-Hydroxymuconate. 3-Sulfocatechol + Oxygen + H2O <=> 2-Hydroxymuconate + Sulfite (R07795, EC 1.13.11.2). Catalysed by catechol 2,3-dioxygenase: CBP33_01070.
* 1,2-Dichloroethane <=> 2-Chloroethanol. 1,2-Dichloroethane + H2O <=> 2-Chloroethanol + Hydrochloric acid (R05284, EC 3.8.1.5). Catalysed by haloalkane dehalogenase: CBP33_08890.
* Chloroacetaldehyde <=> Chloroacetic acid. Chloroacetaldehyde + NAD+ + H2O <=> Chloroacetic acid + NADH + H+ (R05286, EC 1.2.1.3). Catalysed by aldehyde dehydrogenase (NAD+): CBP33_12155.
* Chloroacetic acid <=> Glycolate. Chloroacetic acid + H2O <=> Glycolate + Hydrochloric acid (R05287, EC 3.8.1.3). Catalysed by haloacetate dehalogenase: CBP33_16810.
* 4-Methylmuconolactone <=> 3-Methyl-cis,cis-hexadienedioate (R05300, EC 5.5.1.1). Catalysed by muconate cycloisomerase: CBP33_07795, CBP33_16230.
* trans-1,3-Dichloropropene <=> trans-3-Chloro-2-propene-1-ol. trans-1,3-Dichloropropene + H2O <=> trans-3-Chloro-2-propene-1-ol + Hydrochloric acid (R05367, EC 3.8.1.5). Catalysed by haloalkane dehalogenase: CBP33_08890.
* trans-3-Chloro-2-propene-1-ol <=> trans-3-Chloroallyl aldehyde. trans-3-Chloro-2-propene-1-ol + NAD+ <=> trans-3-Chloroallyl aldehyde + NADH + H+ (R05233, EC 1.1.1.1). Catalysed by S-(hydroxymethyl)glutathione dehydrogenase / alcohol dehydrogenase: CBP33_06275.
* trans-3-Chloroallyl aldehyde <=> trans-3-Chloroacrylic acid. trans-3-Chloroallyl aldehyde + H2O <=> trans-3-Chloroacrylic acid + 2 H+ (R05237, EC 1.2.1.3). Catalysed by aldehyde dehydrogenase (NAD+): CBP33_12155.
* cis-1,3-Dichloropropene <=> cis-3-Chloro-2-propene-1-ol. cis-1,3-Dichloropropene + H2O <=> cis-3-Chloro-2-propene-1-ol + Hydrochloric acid (R05368, EC 3.8.1.5). Catalysed by haloalkane dehalogenase: CBP33_08890.
* cis-3-Chloro-2-propene-1-ol <=> cis-3-Chloroallyl aldehyde. cis-3-Chloro-2-propene-1-ol + NAD+ <=> cis-3-Chloroallyl aldehyde + NADH + H+ (R05234, EC 1.1.1.1). Catalysed by S-(hydroxymethyl)glutathione dehydrogenase / alcohol dehydrogenase: CBP33_06275.
* cis-3-Chloroallyl aldehyde <=> cis-3-Chloroacrylic acid. cis-3-Chloroallyl aldehyde + H2O <=> cis-3-Chloroacrylic acid + 2 H+ (R05238, EC 1.2.1.3). Catalysed by aldehyde dehydrogenase (NAD+): CBP33_12155.
* 4-Hydroxyphthalate <=> 3-Hydroxybenzoate. 4-Hydroxyphthalate <=> 3-Hydroxybenzoate + CO2 (R05375, EC 4.1.1.55). Catalysed by 4,5-dihydroxyphthalate decarboxylase: CBP33_05525.
* 1,3,4,6-Tetrachloro-1,4-cyclohexadiene <=> 2,4,5-Trichloro-2,5-cyclohexadiene-1-ol. 1,3,4,6-Tetrachloro-1,4-cyclohexadiene + H2O <=> 2,4,5-Trichloro-2,5-cyclohexadiene-1-ol + Hydrochloric acid (R05369, EC 3.8.1.5). Catalysed by haloalkane dehalogenase: CBP33_08890.
* 2,4,5-Trichloro-2,5-cyclohexadiene-1-ol <=> 2,5-Dichloro-2,5-cyclohexadiene-1,4-diol. 2,4,5-Trichloro-2,5-cyclohexadiene-1-ol + H2O <=> 2,5-Dichloro-2,5-cyclohexadiene-1,4-diol + Hydrochloric acid (R05370, EC 3.8.1.5). Catalysed by haloalkane dehalogenase: CBP33_08890.
* Fluorene <=> Fluoren-9-ol. Fluorene + Oxygen + NADH + H+ <=> Fluoren-9-ol + NAD+ + H2O (R05422, EC 1.14.12.12). Catalysed by naphthalene 1,2-dioxygenase subunit alpha: CBP33_05315.
* Fluorene <=> (+)-(3S,4R)-cis-3,4-Dihydroxy-3,4-dihydrofluorene. Fluorene + Oxygen + NADH + H+ <=> (+)-(3S,4R)-cis-3,4-Dihydroxy-3,4-dihydrofluorene + NAD+ (R05423, EC 1.14.12.12). Catalysed by naphthalene 1,2-dioxygenase subunit alpha: CBP33_05315.
* Ethylbenzene <=> Styrene. Ethylbenzene <=> Styrene + 2 H+ (R05424, EC 1.14.12.12). Catalysed by naphthalene 1,2-dioxygenase subunit alpha: CBP33_05315.
* 3-Vinylcatechol <=> 2-Hydroxy-6-oxoocta-2,4,7-trienoate. 3-Vinylcatechol + Oxygen <=> 2-Hydroxy-6-oxoocta-2,4,7-trienoate (R05404, EC 1.13.11.2). Catalysed by catechol 2,3-dioxygenase: CBP33_01070.
* 2-Hydroxy-6-oxoocta-2,4,7-trienoate <=> 2-Hydroxy-2,4-pentadienoate + Acrylic acid. 2-Hydroxy-6-oxoocta-2,4,7-trienoate + H2O <=> 2-Hydroxy-2,4-pentadienoate + Acrylic acid (R05362, EC 3.7.1.9). Catalysed by 2-hydroxymuconate-semialdehyde hydrolase: CBP33_01100, CBP33_05470.
* Ethylbenzene <=> (S)-1-Phenylethanol. Ethylbenzene + Oxygen + NADH + H+ <=> (S)-1-Phenylethanol + NAD+ + H2O (R05425, EC 1.14.12.12). Catalysed by naphthalene 1,2-dioxygenase subunit alpha: CBP33_05315.
* Acetophenone <=> 2-Hydroxyacetophenone. 2 Acetophenone + Oxygen <=> 2 2-Hydroxyacetophenone (R05427, EC 1.14.12.12). Catalysed by naphthalene 1,2-dioxygenase subunit alpha: CBP33_05315.
* Benzoylacetyl-CoA <=> Benzoyl-CoA. Benzoylacetyl-CoA + CoA <=> Benzoyl-CoA + Acetyl-CoA (R05506, EC 2.3.1.16). Catalysed by acetyl-CoA acyltransferase: CBP33_08760, CBP33_00680, CBP33_02720.
* (S)-1-Phenylethanol <=> Acetophenone. (S)-1-Phenylethanol + Oxygen + NADH + H+ <=> Acetophenone + NAD+ + 2 H2O (R05426, EC 1.14.12.12). Catalysed by naphthalene 1,2-dioxygenase subunit alpha: CBP33_05315.
* 3-(3-Hydroxyphenyl)propanoic acid <=> 3-(2,3-Dihydroxyphenyl)propanoate. 3-(3-Hydroxyphenyl)propanoic acid + Oxygen + NADH + H+ <=> 3-(2,3-Dihydroxyphenyl)propanoate + H2O + NAD+ (R06786, EC 1.14.13.127). Catalysed by 3-(3-hydroxy-phenyl)propionate hydroxylase: CBP33_04160.
* Phenylpropanoate <=> cis-3-(Carboxy-ethyl)-3,5-cyclo-hexadiene-1,2-diol. Phenylpropanoate + Oxygen + NADH + H+ <=> cis-3-(Carboxy-ethyl)-3,5-cyclo-hexadiene-1,2-diol + NAD+ (R06782, EC 1.14.12.19). Catalysed by 3-phenylpropionate/trans-cinnamate dioxygenase ferredoxin reductase component: CBP33_05445.
* 4-Chlorocatechol <=> 3-Chloro-cis,cis-muconate. 4-Chlorocatechol + Oxygen <=> 3-Chloro-cis,cis-muconate (R04258, EC 1.13.11.1). Catalysed by catechol 1,2-dioxygenase: CBP33_07780.
* 4-Chlorocatechol <=> 5-Chloro-2-hydroxymuconic semialdehyde. 4-Chlorocatechol + Oxygen <=> 5-Chloro-2-hydroxymuconic semialdehyde (R05406, EC 1.13.11.2). Catalysed by catechol 2,3-dioxygenase: CBP33_01070.
* cis-2-Chloro-4-carboxymethylenebut-2-en-1,4-olide <=> 2-Chloromaleylacetate. cis-2-Chloro-4-carboxymethylenebut-2-en-1,4-olide + H2O <=> 2-Chloromaleylacetate (R05511, EC 3.1.1.45). Catalysed by carboxymethylenebutenolidase: CBP33_14025.
* trans-4-Carboxymethylenebut-2-en-4-olide <=> 2-Maleylacetate. trans-4-Carboxymethylenebut-2-en-4-olide + H2O <=> 2-Maleylacetate (R06838, EC 3.1.1.45). Catalysed by carboxymethylenebutenolidase: CBP33_14025.
* 2,5-Dichloro-carboxymethylenebut-2-en-4-olide <=> 2,5-Dichloro-4-oxohex-2-enedioate. 2,5-Dichloro-carboxymethylenebut-2-en-4-olide + H2O <=> 2,5-Dichloro-4-oxohex-2-enedioate (R06835, EC 3.1.1.45). Catalysed by carboxymethylenebutenolidase: CBP33_14025.
* 1-Methylnaphthalene <=> cis-1,2-Dihydroxy-1,2-dihydro-8-methylnaphthalene. 1-Methylnaphthalene + Oxygen + NADH + H+ <=> cis-1,2-Dihydroxy-1,2-dihydro-8-methylnaphthalene + NAD+ (R06909, EC 1.14.12.12). Catalysed by naphthalene 1,2-dioxygenase subunit alpha: CBP33_05315.
* 1-Hydroxymethylnaphthalene <=> 1-Naphthaldehyde. 1-Hydroxymethylnaphthalene + NAD+ <=> 1-Naphthaldehyde + NADH + H+ (R06917, EC 1.1.1.1). Catalysed by S-(hydroxymethyl)glutathione dehydrogenase / alcohol dehydrogenase: CBP33_06275.
* (2-Naphthyl)methanol <=> 2-Naphthaldehyde. (2-Naphthyl)methanol + NAD+ <=> 2-Naphthaldehyde + NADH + H+ (R06927, EC 1.1.1.1). Catalysed by S-(hydroxymethyl)glutathione dehydrogenase / alcohol dehydrogenase: CBP33_06275.
* (2-Naphthyl)methanol <=> cis-1,2-Dihydroxy-1,2-dihydro-7-hydroxymethylnaphthalene. (2-Naphthyl)methanol + Oxygen + NADH + H+ <=> cis-1,2-Dihydroxy-1,2-dihydro-7-hydroxymethylnaphthalene + NAD+ (R06930, EC 1.14.12.12). Catalysed by naphthalene 1,2-dioxygenase subunit alpha: CBP33_05315.
* 2-Methylnaphthalene <=> cis-1,2-Dihydroxy-1,2-dihydro-7-methylnaphthalene. 2-Methylnaphthalene + Oxygen + NADH + H+ <=> cis-1,2-Dihydroxy-1,2-dihydro-7-methylnaphthalene + NAD+ (R06937, EC 1.14.12.12). Catalysed by naphthalene 1,2-dioxygenase subunit alpha: CBP33_05315.
* beta-1,2,3,4,5,6-Hexachlorocyclohexane <=> beta-2,3,4,5,6-Pentachlorocyclohexanol. beta-1,2,3,4,5,6-Hexachlorocyclohexane + H2O <=> beta-2,3,4,5,6-Pentachlorocyclohexanol + Hydrochloric acid (R07669, EC 3.8.1.5). Catalysed by haloalkane dehalogenase: CBP33_08890.
* beta-2,3,4,5,6-Pentachlorocyclohexanol <=> beta-2,3,5,6-Tetrachloro-1,4-cyclohexanediol. beta-2,3,4,5,6-Pentachlorocyclohexanol + H2O <=> beta-2,3,5,6-Tetrachloro-1,4-cyclohexanediol + Hydrochloric acid (R07670, EC 3.8.1.5). Catalysed by haloalkane dehalogenase: CBP33_08890.
* Anthracene <=> Anthracene-cis-1,2-dihydrodiol. Anthracene + Oxygen + NADH + H+ <=> Anthracene-cis-1,2-dihydrodiol + NAD+ (R07704, EC 1.14.12.12). Catalysed by naphthalene 1,2-dioxygenase subunit alpha: CBP33_05315.
* Nitrobenzene <=> Catechol. Nitrobenzene + Oxygen + NADH + H+ <=> Catechol + Nitrite + NAD+ (R07706, EC 1.14.12.23). Catalysed by naphthalene 1,2-dioxygenase subunit alpha: CBP33_05315.
* Trinitrotoluene <=> 4-Hydroxylamino-2,6-dinitrotoluene. Trinitrotoluene + 2 NADPH + 2 H+ <=> 4-Hydroxylamino-2,6-dinitrotoluene + 2 NADP+ + H2O (R08014, EC 1.-.-.-). Catalysed by N-ethylmaleimide reductase: CBP33_00180, CBP33_10815.
* Trinitrotoluene <=> 4-Hydroxylamino-2,6-dinitrotoluene. Trinitrotoluene + 2 NADH + 2 H+ <=> 4-Hydroxylamino-2,6-dinitrotoluene + 2 NAD+ + H2O (R08017, EC 1.-.-.-). Catalysed by N-ethylmaleimide reductase: CBP33_00180, CBP33_10815.
* Trinitrotoluene <=> 2-Hydroxylamino-4,6-dinitrotoluene. Trinitrotoluene + 2 NADH + 2 H+ <=> 2-Hydroxylamino-4,6-dinitrotoluene + 2 NAD+ + H2O (R08042, EC 1.-.-.-). Catalysed by N-ethylmaleimide reductase: CBP33_00180, CBP33_10815.
* 3-Fluorocatechol <=> 2-Fluoro-cis,cis-muconate. 3-Fluorocatechol + Oxygen <=> 2-Fluoro-cis,cis-muconate (R08114, EC 1.13.11.1). Catalysed by catechol 1,2-dioxygenase: CBP33_07780.
* 5-Fluoromuconolactone <=> 2-Maleylacetate. 5-Fluoromuconolactone + H2O <=> 2-Maleylacetate + Hydrofluoric acid (R08120, EC 3.1.1.45). Catalysed by carboxymethylenebutenolidase: CBP33_14025.
* 4-Fluorocatechol <=> 3-Fluoro-cis,cis-muconate. 4-Fluorocatechol + Oxygen <=> 3-Fluoro-cis,cis-muconate (R08115, EC 1.13.11.1). Catalysed by catechol 1,2-dioxygenase: CBP33_07780.
* 3-Fluoro-cis,cis-muconate <=> 4-Fluoromuconolactone (R08116, EC 5.5.1.1). Catalysed by muconate cycloisomerase: CBP33_07795, CBP33_16230.
* 4-Fluoromuconolactone <=> 2-Maleylacetate. 4-Fluoromuconolactone + H2O <=> 2-Maleylacetate + Hydrofluoric acid (R08121, EC 3.1.1.45). Catalysed by carboxymethylenebutenolidase: CBP33_14025.
* Tetrachlorocatechol <=> Tetrachloro-cis,cis-muconate. Tetrachlorocatechol + Oxygen <=> Tetrachloro-cis,cis-muconate (R09134, EC 1.13.11.1). Catalysed by catechol 1,2-dioxygenase: CBP33_07780.
* 2,3,5-Trichlorodienelactone <=> 2,3,5-Trichloromaleylacetate. 2,3,5-Trichlorodienelactone + H2O <=> 2,3,5-Trichloromaleylacetate (R09136, EC 3.1.1.45). Catalysed by carboxymethylenebutenolidase: CBP33_14025.
* Benzo[a]pyrene <=> Benzo[a]pyrene-cis-9,10-dihydrodiol. Benzo[a]pyrene + Oxygen + NADH + H+ <=> Benzo[a]pyrene-cis-9,10-dihydrodiol + NAD+ (R09159, EC 1.14.12.12). Catalysed by naphthalene 1,2-dioxygenase subunit alpha: CBP33_05315.
* 3-Chloro-2-methyldienelactone <=> 3-Chloro-2-methylmaleylacetate. 3-Chloro-2-methyldienelactone + H2O <=> 3-Chloro-2-methylmaleylacetate (R09220, EC 3.1.1.45). Catalysed by carboxymethylenebutenolidase: CBP33_14025.
* 2-Chloro-5-methyl-cis-dienelactone <=> 2-Chloro-5-methylmaleylacetate. 2-Chloro-5-methyl-cis-dienelactone + H2O <=> 2-Chloro-5-methylmaleylacetate (R09222, EC 3.1.1.45). Catalysed by carboxymethylenebutenolidase: CBP33_14025.
* 2,4-Dinitrotoluene <=> 4-Methyl-5-nitrocatechol. 2,4-Dinitrotoluene + NADH + Oxygen + H+ <=> 4-Methyl-5-nitrocatechol + NAD+ + Nitrite (R09233, EC 1.14.12.24). Catalysed by naphthalene 1,2-dioxygenase subunit alpha: CBP33_05315.
* 3-O-Methylgallate <=> 2-Pyrone-4,6-dicarboxylate. 3-O-Methylgallate + Oxygen <=> 2-Pyrone-4,6-dicarboxylate + Methanol (R04280, EC 1.13.11.8). Catalysed by protocatechuate 4,5-dioxygenase, alpha chain: CBP33_05245; protocatechuate 4,5-dioxygenase, beta chain: CBP33_05250.
* Gallate <=> (1E)-4-Oxobut-1-ene-1,2,4-tricarboxylate. Gallate + Oxygen <=> (1E)-4-Oxobut-1-ene-1,2,4-tricarboxylate (R09565, EC 1.13.11.8). Catalysed by protocatechuate 4,5-dioxygenase, alpha chain: CBP33_05245; protocatechuate 4,5-dioxygenase, beta chain: CBP33_05250.
* 3-O-Methylgallate <=> 4-Carboxy-2-hydroxy-6-methoxy-6-oxohexa-2,4-dienoate. 3-O-Methylgallate + Oxygen <=> 4-Carboxy-2-hydroxy-6-methoxy-6-oxohexa-2,4-dienoate (R09272, EC 1.13.11.8). Catalysed by protocatechuate 4,5-dioxygenase, alpha chain: CBP33_05245; protocatechuate 4,5-dioxygenase, beta chain: CBP33_05250.
* Methanesulfonic acid <=> Sulfite. Methanesulfonic acid + NADH + H+ + Oxygen <=> Formaldehyde + NAD+ + Sulfite + H2O (R09513, EC 1.14.13.111). Catalysed by toluene monooxygenase electron transfer component: CBP33_05305.
* Methanesulfonic acid <=> Sulfite. Methanesulfonic acid + Reduced FMN + Oxygen <=> FMN + Sulfite + H2O + Formaldehyde (R10206, EC 1.14.14.34, 1.14.14.5). Catalysed by FMN reductase: CBP33_09045, CBP33_18930; alkanesulfonate monooxygenase: CBP33_09055.
* 3,24-Dioxocholest-4-en-26-oyl-CoA <=> 3-Oxochol-4-en-24-oyl-CoA. 3,24-Dioxocholest-4-en-26-oyl-CoA + CoA <=> 3-Oxochol-4-en-24-oyl-CoA + Propanoyl-CoA (R13467, EC 2.3.1.16). Catalysed by acetyl-CoA acyltransferase: CBP33_08760, CBP33_00680, CBP33_02720.
* 3,22-Dioxochol-4-en-24-oyl-CoA <=> 3-Oxopregnene-20-carboxyl-CoA. 3,22-Dioxochol-4-en-24-oyl-CoA + CoA <=> 3-Oxopregnene-20-carboxyl-CoA + Acetyl-CoA (R13471, EC 2.3.1.16). Catalysed by acetyl-CoA acyltransferase: CBP33_08760, CBP33_00680, CBP33_02720.
* (2E)-3-[(3aS,4S,5R,7aS)-5-Hydroxy-7a-methyl-1-oxooctahydro-1H-inden-4-yl]prop-2-enoyl-CoA <=> 3-[(3aS,4S,5R,7aS)-5-Hydroxy-7a-methyl-1-oxooctahydro-1H-inden-4-yl]-3-hydroxypropanoyl-CoA. (2E)-3-[(3aS,4S,5R,7aS)-5-Hydroxy-7a-methyl-1-oxooctahydro-1H-inden-4-yl]prop-2-enoyl-CoA + H2O <=> 3-[(3aS,4S,5R,7aS)-5-Hydroxy-7a-methyl-1-oxooctahydro-1H-inden-4-yl]-3-hydroxypropanoyl-CoA (R13477, EC 4.2.1.-). Catalysed by enoyl-CoA hydratase: CBP33_03930.
* 3-[(3aS,4S,5R,7aS)-5-Hydroxy-7a-methyl-1-oxooctahydro-1H-inden-4-yl]-3-oxopropanoyl-CoA <=> (3aS,4S,5R,7aS)-5-Hydroxy-7a-methyl-1-oxooctahydro-1H-indene-4-carboxyl-CoA + Acetyl-CoA. 3-[(3aS,4S,5R,7aS)-5-Hydroxy-7a-methyl-1-oxooctahydro-1H-inden-4-yl]-3-oxopropanoyl-CoA + CoA <=> (3aS,4S,5R,7aS)-5-Hydroxy-7a-methyl-1-oxooctahydro-1H-indene-4-carboxyl-CoA + Acetyl-CoA (R13479, EC 2.3.1.16). Catalysed by acetyl-CoA acyltransferase: CBP33_08760, CBP33_00680, CBP33_02720.
* 9-Carboxy-6-methyl-3,7-dioxononanoyl-CoA <=> 7-Carboxy-4-methyl-5-oxoheptanoyl-CoA. 9-Carboxy-6-methyl-3,7-dioxononanoyl-CoA + CoA <=> 7-Carboxy-4-methyl-5-oxoheptanoyl-CoA + Acetyl-CoA (R13483, EC 2.3.1.16). Catalysed by acetyl-CoA acyltransferase: CBP33_08760, CBP33_00680, CBP33_02720.

Other genes on the map
* CBP33_00640: CoA transferase [K01796; EC 5.1.99.4]
* CBP33_10175: ISC system 2Fe-2S type ferredoxin [K04755]

Modules complete in this genome
* Formaldehyde assimilation, ribulose monophosphate pathway (M00345)
* Pentose phosphate pathway, non-oxidative phase, fructose-6P => ribose-5P (M00007)
* Denitrification, nitrate => nitrogen (M00529)
* Assimilatory nitrate reduction, nitrate => ammonia (M00531)
* Catechol ortho-cleavage, catechol => 3-oxoadipate (M00568)
* Catechol meta-cleavage, catechol => acetyl-CoA / 4-methylcatechol => propanoyl-CoA (M00569)
* Phosphate acetyltransferase-acetate kinase pathway, acetyl-CoA => acetate (M00579)
* Pentose phosphate pathway, archaea, fructose-6P => ribose-5P (M00580)
* CAM (Crassulacean acid metabolism), dark (M00168)
* Phthalate degradation, phthalate => protocatechuate (M00623)
* CAM (Crassulacean acid metabolism), light (M00169)
* Methylcitrate cycle (M00982)
